A KEGG organism pathway
Organism: Corynebacterium ulcerans 0102 (Prokaryotes > Bacteria > Actinomycetota > Corynebacterium)
Genes are placed on KEGG's reference pathway by orthology. The organism may not use every step.

[Genes]
mraY (CULC0102_1633): phospho-N-acetylmuramoyl-pentapeptide-transferase [K01000; EC 2.7.8.13]
alr (CULC0102_0568): alanine racemase [K01775; EC 5.1.1.1]
ddlA (CULC0102_1089): D-alanyl-alanine synthetase A [K01921; EC 6.3.2.4]
murF (CULC0102_1634): UDP-N-acetylmuramoylalanyl-D-glutamyl-2,6-diaminopimelate--D-alanyl-D-alanine ligase [K01929; EC 6.3.2.10]
murG (CULC0102_1630): undecaprenyldiphospho-muramoylpentapeptide beta-N-acetylglucosaminyltransferase [K02563; EC 2.4.1.227]

The pathway described above: Vancomycin resistance - Corynebacterium ulcerans 0102
KEGG pathway cue01502
Class: Human Diseases > Drug resistance: antimicrobial

Vancomycin (VCM) is a glycopeptide antibiotic agent that inhibits the synthesis of peptidolgycan in the production of bacterial cell walls. It is active in most Gram-positive bacteria and acts by binding to the D-Ala-D-Ala C-terminus of pentapeptide, thus blocking the addition of subunits to the peptidoglycan backbone. The resistance to VCM was first described among enterococci in the late 1980s in Europe. Subsequently, vancomycin-resistant enteococci (VRE) have been observed in many countries. The genes encoding resistance are carried on plasmids that can tranfer themselves from cell to cell and on tranponsons that can jump from plamids to the chromosome. Up to now, at least six resistance operon types are characterized, namely VanA, VanB, VanC, VanD, VanE and VanG. The VanA and VanB operons are detected on plasmids or in the chromosome, whereas the rest are found in the chromosome. In addition, Streptomyces, which is non-pathogenic, non-glycopeptide-producing actinomycete, also shows high-level resistance to VCM. In Streptomyces, novel genes (vanK and vanJ) are characterized with no counterparts found in the resistance clusters of pathogenic bacteria. The expression of vancomycin resistance pathway is induced by the VanS-VanR two component system, and D-Ala-D-Lac or D-Ala-D-Ser dipsipeptides are formed in place of D-Ala-D-Ala dipeptide. Thus, VCM cannot bind to pentadepsipeptide[D-Lac] or pentadepsipeptide[D-Ser]. The D-Ala-D-Lac variation shows high levels of resistance to VCM, especially in VanA type, wheras the D-Ala-D-Ser variation shows low levels of resistance. The modified pepidoglycan can interact with cross-linking enzymes (PBPs), thus cell wall is successfully formed.
